A KEGG organism pathway
Organism: Bacillus thuringiensis serovar kurstaki HD73 (Prokaryotes > Bacteria > Bacilli > Bacillus) (part 1 of 8)
Projected from a reference pathway through KEGG orthologs, so not all of it need apply to this organism.

## Reaction sequence 1
Step 1: Acetyl-[acyl-carrier protein] + Malonyl-[acyl-carrier protein] <=> Acetoacetyl-[acp]. Acetyl-[acyl-carrier protein] + Malonyl-[acyl-carrier protein] <=> Acetoacetyl-[acp] + CO2 + Acyl-carrier protein (R04355, EC 2.3.1.179). Catalysed by 3-oxoacyl-[acyl-carrier-protein] synthase II: HD73_1110, HD73_1405.
Step 2: Acetoacetyl-[acp] <=> (3R)-3-Hydroxybutanoyl-[acyl-carrier protein]. (3R)-3-Hydroxybutanoyl-[acyl-carrier protein] + NADP+ <=> Acetoacetyl-[acp] + NADPH + H+ (R04533, EC 1.1.1.100). Catalysed by 3-oxoacyl-[acyl-carrier protein] reductase: HD73_0162, HD73_2725, HD73_2802, HD73_3590, HD73_3827, HD73_4071, HD73_4136, HD73_4918.
Step 3: (3R)-3-Hydroxybutanoyl-[acyl-carrier protein] <=> But-2-enoyl-[acyl-carrier protein]. (3R)-3-Hydroxybutanoyl-[acyl-carrier protein] <=> But-2-enoyl-[acyl-carrier protein] + H2O (R04428, EC 4.2.1.59). Catalysed by 3-hydroxyacyl-[acyl-carrier-protein] dehydratase: HD73_3077, HD73_5684.
Step 4: But-2-enoyl-[acyl-carrier protein] <=> Butyryl-[acp]. Butyryl-[acp] + NAD+ <=> But-2-enoyl-[acyl-carrier protein] + NADH + H+ (R04429, EC 1.3.1.9). Catalysed by enoyl-[acyl-carrier protein] reductase I: HD73_1447. Alternatively: Butyryl-[acp] + NADP+ <=> But-2-enoyl-[acyl-carrier protein] + NADPH + H+ (R04430, EC 1.3.1.10). Catalysed by enoyl-[acyl-carrier protein] reductase I: HD73_1447.
Step 5: Butyryl-[acp] + Malonyl-[acyl-carrier protein] <=> 3-Oxohexanoyl-[acp]. Butyryl-[acp] + Malonyl-[acyl-carrier protein] <=> 3-Oxohexanoyl-[acp] + CO2 + Acyl-carrier protein (R04952, EC 2.3.1.179). Catalysed by 3-oxoacyl-[acyl-carrier-protein] synthase II: HD73_1110, HD73_1405.
Step 6: 3-Oxohexanoyl-[acp] <=> (3R)-3-Hydroxyhexanoyl-[acyl-carrier protein]. (3R)-3-Hydroxyhexanoyl-[acyl-carrier protein] + NADP+ <=> 3-Oxohexanoyl-[acp] + NADPH + H+ (R04953, EC 1.1.1.100). Catalysed by 3-oxoacyl-[acyl-carrier protein] reductase: HD73_0162, HD73_2725, HD73_2802, HD73_3590, HD73_3827, HD73_4071, HD73_4136, HD73_4918.
Step 7: (3R)-3-Hydroxyhexanoyl-[acyl-carrier protein] <=> trans-Hex-2-enoyl-[acp]. (3R)-3-Hydroxyhexanoyl-[acyl-carrier protein] <=> trans-Hex-2-enoyl-[acp] + H2O (R04954, EC 4.2.1.59). Catalysed by 3-hydroxyacyl-[acyl-carrier-protein] dehydratase: HD73_3077, HD73_5684.
Step 8: trans-Hex-2-enoyl-[acp] <=> Hexanoyl-[acp]. Hexanoyl-[acp] + NAD+ <=> trans-Hex-2-enoyl-[acp] + NADH + H+ (R04955, EC 1.3.1.9). Catalysed by enoyl-[acyl-carrier protein] reductase I: HD73_1447. Alternatively: Hexanoyl-[acp] + NADP+ <=> trans-Hex-2-enoyl-[acp] + NADPH + H+ (R04956, EC 1.3.1.10). Catalysed by enoyl-[acyl-carrier protein] reductase I: HD73_1447.
Step 9: Hexanoyl-[acp] + Malonyl-[acyl-carrier protein] <=> 3-Oxooctanoyl-[acp]. Hexanoyl-[acp] + Malonyl-[acyl-carrier protein] <=> 3-Oxooctanoyl-[acp] + CO2 + Acyl-carrier protein (R04957, EC 2.3.1.179). Catalysed by 3-oxoacyl-[acyl-carrier-protein] synthase II: HD73_1110, HD73_1405.
Step 10: 3-Oxooctanoyl-[acp] <=> (3R)-3-Hydroxyoctanoyl-[acyl-carrier protein]. (3R)-3-Hydroxyoctanoyl-[acyl-carrier protein] + NADP+ <=> 3-Oxooctanoyl-[acp] + NADPH + H+ (R04536, EC 1.1.1.100). Catalysed by 3-oxoacyl-[acyl-carrier protein] reductase: HD73_0162, HD73_2725, HD73_2802, HD73_3590, HD73_3827, HD73_4071, HD73_4136, HD73_4918.
Step 11: (3R)-3-Hydroxyoctanoyl-[acyl-carrier protein] <=> trans-Oct-2-enoyl-[acp]. (3R)-3-Hydroxyoctanoyl-[acyl-carrier protein] <=> trans-Oct-2-enoyl-[acp] + H2O (R04537, EC 4.2.1.59). Catalysed by 3-hydroxyacyl-[acyl-carrier-protein] dehydratase: HD73_3077, HD73_5684.
Step 12: trans-Oct-2-enoyl-[acp] <=> Octanoyl-[acp]. Octanoyl-[acp] + NAD+ <=> trans-Oct-2-enoyl-[acp] + NADH + H+ (R04958, EC 1.3.1.9). Catalysed by enoyl-[acyl-carrier protein] reductase I: HD73_1447. Alternatively: Octanoyl-[acp] + NADP+ <=> trans-Oct-2-enoyl-[acp] + NADPH + H+ (R04959, EC 1.3.1.10). Catalysed by enoyl-[acyl-carrier protein] reductase I: HD73_1447.
Step 13: Octanoyl-[acp] + Malonyl-[acyl-carrier protein] <=> 3-Oxodecanoyl-[acp]. Octanoyl-[acp] + Malonyl-[acyl-carrier protein] <=> 3-Oxodecanoyl-[acp] + CO2 + Acyl-carrier protein (R04960, EC 2.3.1.179). Catalysed by 3-oxoacyl-[acyl-carrier-protein] synthase II: HD73_1110, HD73_1405.
Step 14: 3-Oxodecanoyl-[acp] <=> (3R)-3-Hydroxydecanoyl-[acyl-carrier protein]. (3R)-3-Hydroxydecanoyl-[acyl-carrier protein] + NADP+ <=> 3-Oxodecanoyl-[acp] + NADPH (R04534, EC 1.1.1.100). Catalysed by 3-oxoacyl-[acyl-carrier protein] reductase: HD73_0162, HD73_2725, HD73_2802, HD73_3590, HD73_3827, HD73_4071, HD73_4136, HD73_4918.
Step 15: (3R)-3-Hydroxydecanoyl-[acyl-carrier protein] <=> trans-Dec-2-enoyl-[acp]. (3R)-3-Hydroxydecanoyl-[acyl-carrier protein] <=> trans-Dec-2-enoyl-[acp] + H2O (R04535, EC 4.2.1.59). Catalysed by 3-hydroxyacyl-[acyl-carrier-protein] dehydratase: HD73_3077, HD73_5684.
Step 16: trans-Dec-2-enoyl-[acp] <=> Decanoyl-[acp]. Decanoyl-[acp] + NAD+ <=> trans-Dec-2-enoyl-[acp] + NADH + H+ (R04961, EC 1.3.1.9). Catalysed by enoyl-[acyl-carrier protein] reductase I: HD73_1447. Alternatively: Decanoyl-[acp] + NADP+ <=> trans-Dec-2-enoyl-[acp] + NADPH + H+ (R04962, EC 1.3.1.10). Catalysed by enoyl-[acyl-carrier protein] reductase I: HD73_1447.
Step 17: Decanoyl-[acp] + Malonyl-[acyl-carrier protein] <=> 3-Oxododecanoyl-[acp]. Decanoyl-[acp] + Malonyl-[acyl-carrier protein] <=> 3-Oxododecanoyl-[acp] + CO2 + Acyl-carrier protein (R04963, EC 2.3.1.179). Catalysed by 3-oxoacyl-[acyl-carrier-protein] synthase II: HD73_1110, HD73_1405.
Step 18: 3-Oxododecanoyl-[acp] <=> (3R)-3-Hydroxydodecanoyl-[acyl-carrier protein]. (3R)-3-Hydroxydodecanoyl-[acyl-carrier protein] + NADP+ <=> 3-Oxododecanoyl-[acp] + NADPH + H+ (R04964, EC 1.1.1.100). Catalysed by 3-oxoacyl-[acyl-carrier protein] reductase: HD73_0162, HD73_2725, HD73_2802, HD73_3590, HD73_3827, HD73_4071, HD73_4136, HD73_4918.
Step 19: (3R)-3-Hydroxydodecanoyl-[acyl-carrier protein] <=> trans-Dodec-2-enoyl-[acp]. (3R)-3-Hydroxydodecanoyl-[acyl-carrier protein] <=> trans-Dodec-2-enoyl-[acp] + H2O (R04965, EC 4.2.1.59). Catalysed by 3-hydroxyacyl-[acyl-carrier-protein] dehydratase: HD73_3077, HD73_5684.
Step 20: trans-Dodec-2-enoyl-[acp] <=> Dodecanoyl-[acyl-carrier protein]. Dodecanoyl-[acyl-carrier protein] + NAD+ <=> trans-Dodec-2-enoyl-[acp] + NADH + H+ (R04724, EC 1.3.1.9). Catalysed by enoyl-[acyl-carrier protein] reductase I: HD73_1447. Alternatively: Dodecanoyl-[acyl-carrier protein] + NADP+ <=> trans-Dodec-2-enoyl-[acp] + NADPH + H+ (R04725, EC 1.3.1.10). Catalysed by enoyl-[acyl-carrier protein] reductase I: HD73_1447.
Step 21: Dodecanoyl-[acyl-carrier protein] + Malonyl-[acyl-carrier protein] <=> 3-Oxotetradecanoyl-[acp]. Dodecanoyl-[acyl-carrier protein] + Malonyl-[acyl-carrier protein] <=> 3-Oxotetradecanoyl-[acp] + CO2 + Acyl-carrier protein (R04726, EC 2.3.1.179). Catalysed by 3-oxoacyl-[acyl-carrier-protein] synthase II: HD73_1110, HD73_1405.
Step 22: 3-Oxotetradecanoyl-[acp] <=> (3R)-3-Hydroxytetradecanoyl-[acyl-carrier protein]. (3R)-3-Hydroxytetradecanoyl-[acyl-carrier protein] + NADP+ <=> 3-Oxotetradecanoyl-[acp] + NADPH + H+ (R04566, EC 1.1.1.100). Catalysed by 3-oxoacyl-[acyl-carrier protein] reductase: HD73_0162, HD73_2725, HD73_2802, HD73_3590, HD73_3827, HD73_4071, HD73_4136, HD73_4918.
Step 23: (3R)-3-Hydroxytetradecanoyl-[acyl-carrier protein] <=> trans-Tetradec-2-enoyl-[acp]. (3R)-3-Hydroxytetradecanoyl-[acyl-carrier protein] <=> trans-Tetradec-2-enoyl-[acp] + H2O (R04568, EC 4.2.1.59). Catalysed by 3-hydroxyacyl-[acyl-carrier-protein] dehydratase: HD73_3077, HD73_5684.
Step 24: trans-Tetradec-2-enoyl-[acp] <=> Tetradecanoyl-[acp]. Tetradecanoyl-[acp] + NAD+ <=> trans-Tetradec-2-enoyl-[acp] + NADH + H+ (R04966, EC 1.3.1.9). Catalysed by enoyl-[acyl-carrier protein] reductase I: HD73_1447. Alternatively: Tetradecanoyl-[acp] + NADP+ <=> trans-Tetradec-2-enoyl-[acp] + NADPH + H+ (R04967, EC 1.3.1.10). Catalysed by enoyl-[acyl-carrier protein] reductase I: HD73_1447.
Step 25: Tetradecanoyl-[acp] + Malonyl-[acyl-carrier protein] <=> 3-Oxohexadecanoyl-[acp]. Tetradecanoyl-[acp] + Malonyl-[acyl-carrier protein] <=> 3-Oxohexadecanoyl-[acp] + CO2 + Acyl-carrier protein (R04968, EC 2.3.1.179). Catalysed by 3-oxoacyl-[acyl-carrier-protein] synthase II: HD73_1110, HD73_1405.
Step 26: 3-Oxohexadecanoyl-[acp] <=> (3R)-3-Hydroxypalmitoyl-[acyl-carrier protein]. (3R)-3-Hydroxypalmitoyl-[acyl-carrier protein] + NADP+ <=> 3-Oxohexadecanoyl-[acp] + NADPH + H+ (R04543, EC 1.1.1.100). Catalysed by 3-oxoacyl-[acyl-carrier protein] reductase: HD73_0162, HD73_2725, HD73_2802, HD73_3590, HD73_3827, HD73_4071, HD73_4136, HD73_4918.
Step 27: (3R)-3-Hydroxypalmitoyl-[acyl-carrier protein] <=> trans-Hexadec-2-enoyl-[acp]. (3R)-3-Hydroxypalmitoyl-[acyl-carrier protein] <=> trans-Hexadec-2-enoyl-[acp] + H2O (R04544, EC 4.2.1.59). Catalysed by 3-hydroxyacyl-[acyl-carrier-protein] dehydratase: HD73_3077, HD73_5684.
Step 28: trans-Hexadec-2-enoyl-[acp] <=> Hexadecanoyl-[acp]. Hexadecanoyl-[acp] + NAD+ <=> trans-Hexadec-2-enoyl-[acp] + NADH + H+ (R04969, EC 1.3.1.9). Catalysed by enoyl-[acyl-carrier protein] reductase I: HD73_1447. Alternatively: Hexadecanoyl-[acp] + NADP+ <=> trans-Hexadec-2-enoyl-[acp] + NADPH + H+ (R04970, EC 1.3.1.10). Catalysed by enoyl-[acyl-carrier protein] reductase I: HD73_1447.

## Reaction sequence 2
Step 1: Acetyl-CoA + Oxaloacetate <=> Citrate. Citrate + CoA <=> Acetyl-CoA + H2O + Oxaloacetate (R00351, EC 2.3.3.1, 2.3.3.5). Catalysed by citrate synthase: HD73_2572, HD73_4889.
Step 2: Citrate <=> Isocitrate. Citrate <=> cis-Aconitate + H2O (R01325, EC 4.2.1.3). Catalysed by aconitate hydratase: HD73_3890. Then: Isocitrate <=> cis-Aconitate + H2O (R01900, EC 4.2.1.3). Catalysed by aconitate hydratase: HD73_3890. Alternatively: Citrate <=> Isocitrate (R01324, EC 4.2.1.3). Catalysed by aconitate hydratase: HD73_3890.
Step 3: Isocitrate <=> 2-Oxoglutarate. Isocitrate + NADP+ <=> Oxalosuccinate + NADPH + H+ (R01899, EC 1.1.1.42). Catalysed by isocitrate dehydrogenase: HD73_4888. Then: Oxalosuccinate <=> 2-Oxoglutarate + CO2 (R00268, EC 1.1.1.42). Catalysed by isocitrate dehydrogenase: HD73_4888. Alternatively: Isocitrate + NADP+ <=> 2-Oxoglutarate + CO2 + NADPH + H+ (R00267, EC 1.1.1.42). Catalysed by isocitrate dehydrogenase: HD73_4888.
Step 4: 2-Oxoglutarate + Enzyme N6-(lipoyl)lysine => [Dihydrolipoyllysine-residue succinyltransferase] S-succinyldihydrolipoyllysine. 2-Oxoglutarate + Thiamin diphosphate <=> 3-Carboxy-1-hydroxypropyl-ThPP + CO2 (R00621, EC 1.2.4.2). Catalysed by 2-oxoglutarate dehydrogenase E1 component: HD73_1489. Then: 3-Carboxy-1-hydroxypropyl-ThPP + Enzyme N6-(lipoyl)lysine <=> [Dihydrolipoyllysine-residue succinyltransferase] S-succinyldihydrolipoyllysine + Thiamin diphosphate (R03316, EC 1.2.4.2). Catalysed by 2-oxoglutarate dehydrogenase E1 component: HD73_1489. Alternatively: 2-Oxoglutarate + Enzyme N6-(lipoyl)lysine <=> [Dihydrolipoyllysine-residue succinyltransferase] S-succinyldihydrolipoyllysine + CO2 (R01700, EC 1.2.4.2). Catalysed by 2-oxoglutarate dehydrogenase E1 component: HD73_1489.
Step 5: [Dihydrolipoyllysine-residue succinyltransferase] S-succinyldihydrolipoyllysine => Succinyl-CoA + Enzyme N6-(dihydrolipoyl)lysine. Succinyl-CoA + Enzyme N6-(dihydrolipoyl)lysine <=> CoA + [Dihydrolipoyllysine-residue succinyltransferase] S-succinyldihydrolipoyllysine (R02570, EC 2.3.1.61). Catalysed by 2-oxoglutarate dehydrogenase E2 component (dihydrolipoamide succinyltransferase): HD73_1488.
Step 6: Enzyme N6-(dihydrolipoyl)lysine <=> Enzyme N6-(lipoyl)lysine. Enzyme N6-(dihydrolipoyl)lysine + NAD+ <=> Enzyme N6-(lipoyl)lysine + NADH + H+ (R07618, EC 1.8.1.4). Catalysed by dihydrolipoyl dehydrogenase: HD73_3217, HD73_4253, HD73_4465.
- Alternative to steps 4-5: 2-Oxoglutarate <=> Succinyl-CoA. 2 Reduced ferredoxin + Succinyl-CoA + CO2 + 2 H+ <=> 2 Oxidized ferredoxin + 2-Oxoglutarate + CoA (R01197, EC 1.2.7.11, 1.2.7.3). Catalysed by 2-oxoglutarate/2-oxoacid ferredoxin oxidoreductase subunit alpha: HD73_4060; 2-oxoglutarate/2-oxoacid ferredoxin oxidoreductase subunit beta: HD73_4059.
Step 7: Succinyl-CoA <=> Succinate. ATP + Succinate + CoA <=> ADP + Orthophosphate + Succinyl-CoA (R00405, EC 6.2.1.5). Catalysed by succinyl-CoA synthetase alpha subunit: HD73_4118; succinyl-CoA synthetase beta subunit: HD73_4119. Alternatively: Succinyl-CoA + Acetate <=> Acetyl-CoA + Succinate (R10343, EC 2.8.3.18). Catalysed by succinyl-CoA:acetate CoA-transferase: HD73_2039.
Step 8: Succinate <=> Fumarate. Quinone + Succinate <=> Hydroquinone + Fumarate (R02164, EC 1.3.5.1). Catalysed by succinate dehydrogenase flavoprotein subunit: HD73_4810; succinate dehydrogenase iron-sulfur subunit: HD73_4809; succinate dehydrogenase cytochrome b subunit: HD73_4811.
Step 9: Fumarate <=> (S)-Malate. (S)-Malate <=> Fumarate + H2O (R01082, EC 4.2.1.2). Catalysed by fumarate hydratase, class I: HD73_0553; fumarate hydratase, class II: HD73_1954.
Step 10: (S)-Malate <=> Oxaloacetate. (S)-Malate + NAD+ <=> Oxaloacetate + NADH + H+ (R00342, EC 1.1.1.37). Catalysed by malate dehydrogenase: HD73_4887. Alternatively: (S)-Malate + Quinone <=> Oxaloacetate + Hydroquinone (R00361, EC 1.1.5.4). Catalysed by malate dehydrogenase (quinone): HD73_3014.

## Reaction sequence 3 (genes listed for only part of it)
Step 1: GTP <=> Formamidopyrimidine nucleoside triphosphate. GTP + H2O <=> Formamidopyrimidine nucleoside triphosphate (R00428, EC 3.5.4.16). Catalysed by GTP cyclohydrolase IA: HD73_1740.
Step 2: Formamidopyrimidine nucleoside triphosphate <=> 2,5-Diaminopyrimidine nucleoside triphosphate. Formamidopyrimidine nucleoside triphosphate + H2O <=> 2,5-Diaminopyrimidine nucleoside triphosphate + Formate (R05046, EC 3.5.4.16). Catalysed by GTP cyclohydrolase IA: HD73_1740.
Step 3: 2,5-Diaminopyrimidine nucleoside triphosphate <=> 2,5-Diamino-6-(5'-triphosphoryl-3',4'-trihydroxy-2'-oxopentyl)-amino-4-oxopyrimidine (R05048, EC 3.5.4.16). Catalysed by GTP cyclohydrolase IA: HD73_1740.
Step 4: 2,5-Diamino-6-(5'-triphosphoryl-3',4'-trihydroxy-2'-oxopentyl)-amino-4-oxopyrimidine <=> 7,8-Dihydroneopterin 3'-triphosphate. 7,8-Dihydroneopterin 3'-triphosphate + H2O <=> 2,5-Diamino-6-(5'-triphosphoryl-3',4'-trihydroxy-2'-oxopentyl)-amino-4-oxopyrimidine (R04639, EC 3.5.4.16). Catalysed by GTP cyclohydrolase IA: HD73_1740.
Step 5: 7,8-Dihydroneopterin 3'-triphosphate <=> Dihydroneopterin phosphate. Reaction R04638. No gene is listed for this step.
Step 6: Dihydroneopterin phosphate <=> 7,8-Dihydroneopterin. Reaction R04621. No gene is listed for this step.
- Alternative to steps 5-6: 7,8-Dihydroneopterin 3'-triphosphate <=> 7,8-Dihydroneopterin. 7,8-Dihydroneopterin 3'-triphosphate + 3 H2O <=> 7,8-Dihydroneopterin + 3 Orthophosphate (R04620, EC 3.1.3.1). Catalysed by alkaline phosphatase: HD73_2983, HD73_4652.
Step 7: 7,8-Dihydroneopterin <=> 6-(Hydroxymethyl)-7,8-dihydropterin. 7,8-Dihydroneopterin <=> Glycolaldehyde + 6-(Hydroxymethyl)-7,8-dihydropterin (R03504, EC 4.1.2.25). Catalysed by 7,8-dihydroneopterin aldolase/epimerase/oxygenase: HD73_0072.
Step 8: 6-(Hydroxymethyl)-7,8-dihydropterin <=> 6-Hydroxymethyl-7,8-dihydropterin diphosphate. ATP + 6-(Hydroxymethyl)-7,8-dihydropterin <=> AMP + 6-Hydroxymethyl-7,8-dihydropterin diphosphate (R03503, EC 2.7.6.3). Catalysed by 2-amino-4-hydroxy-6-hydroxymethyldihydropteridine diphosphokinase: HD73_0073.
Step 9: From the product of step 7: 6-(Hydroxymethyl)-7,8-dihydropterin <=> Dihydropteroate. 6-(Hydroxymethyl)-7,8-dihydropterin + 4-Aminobenzoate <=> Dihydropteroate + H2O (R03066, EC 2.5.1.15). Catalysed by dihydropteroate synthase: HD73_0071.
Step 10: From the product of step 8: 6-Hydroxymethyl-7,8-dihydropterin diphosphate <=> Dihydropteroate. 6-Hydroxymethyl-7,8-dihydropterin diphosphate + 4-Aminobenzoate <=> Diphosphate + Dihydropteroate (R03067, EC 2.5.1.15). Catalysed by dihydropteroate synthase: HD73_0071.
Step 11: Dihydropteroate <=> Dihydrofolate. ATP + Dihydropteroate + L-Glutamate <=> ADP + Orthophosphate + Dihydrofolate (R02237, EC 6.3.2.12, 6.3.2.17). Catalysed by dihydrofolate synthase / folylpolyglutamate synthase: HD73_4764.
Step 12: Dihydrofolate <=> Tetrahydrofolate. Tetrahydrofolate + NAD+ <=> Dihydrofolate + NADH + H+ (R00936, EC 1.5.1.3). Catalysed by dihydrofolate reductase: HD73_2478. Alternatively: Tetrahydrofolate + NADP+ <=> Dihydrofolate + NADPH + H+ (R00939, EC 1.5.1.3). Catalysed by dihydrofolate reductase: HD73_2478.

## Reaction sequence 4
Step 1: beta-D-Glucose 6-phosphate <=> D-Glucono-1,5-lactone 6-phosphate. beta-D-Glucose 6-phosphate + NADP+ <=> D-Glucono-1,5-lactone 6-phosphate + NADPH + H+ (R02736, EC 1.1.1.363, 1.1.1.49). Catalysed by glucose-6-phosphate 1-dehydrogenase: HD73_3638. Alternatively: beta-D-Glucose 6-phosphate + NAD+ <=> D-Glucono-1,5-lactone 6-phosphate + NADH + H+ (R10907, EC 1.1.1.363). Catalysed by glucose-6-phosphate 1-dehydrogenase: HD73_3638.
Step 2: D-Glucono-1,5-lactone 6-phosphate <=> 6-Phospho-D-gluconate. D-Glucono-1,5-lactone 6-phosphate + H2O <=> 6-Phospho-D-gluconate (R02035, EC 3.1.1.31). Catalysed by 6-phosphogluconolactonase: HD73_3632.
Step 3: 6-Phospho-D-gluconate <=> D-Ribulose 5-phosphate. 6-Phospho-D-gluconate + NADP+ <=> D-Ribulose 5-phosphate + CO2 + NADPH + H+ (R01528, EC 1.1.1.44). Catalysed by 6-phosphogluconate dehydrogenase: HD73_2512, HD73_3636. Alternatively: 6-Phospho-D-gluconate + NAD+ <=> D-Ribulose 5-phosphate + CO2 + NADH + H+ (R10221, EC 1.1.1.343). Catalysed by 6-phosphogluconate dehydrogenase: HD73_2512, HD73_3636.
Step 4: D-Ribulose 5-phosphate <=> D-Xylulose 5-phosphate (R01529, EC 5.1.3.1). Catalysed by ribulose-phosphate 3-epimerase: HD73_4145.
Step 5: From the product of step 3: D-Ribulose 5-phosphate <=> D-Ribose 5-phosphate. D-Ribose 5-phosphate <=> D-Ribulose 5-phosphate (R01056, EC 5.3.1.6). Catalysed by ribose 5-phosphate isomerase A: HD73_3191; ribose 5-phosphate isomerase B: HD73_5725.
Step 6: D-Ribose 5-phosphate + D-Xylulose 5-phosphate <=> Sedoheptulose 7-phosphate + D-Glyceraldehyde 3-phosphate. Sedoheptulose 7-phosphate + D-Glyceraldehyde 3-phosphate <=> D-Ribose 5-phosphate + D-Xylulose 5-phosphate (R01641, EC 2.2.1.1). Catalysed by transketolase: HD73_3637, HD73_3971.
Step 7: Sedoheptulose 7-phosphate + D-Glyceraldehyde 3-phosphate <=> D-Erythrose 4-phosphate + D-Fructose 6-phosphate (R08575, EC 2.2.1.2). Catalysed by transaldolase: HD73_0743, HD73_3635.
Step 8: D-Erythrose 4-phosphate + D-Xylulose 5-phosphate <=> D-Fructose 6-phosphate + D-Glyceraldehyde 3-phosphate. D-Fructose 6-phosphate + D-Glyceraldehyde 3-phosphate <=> D-Erythrose 4-phosphate + D-Xylulose 5-phosphate (R01067, EC 2.2.1.1). Catalysed by transketolase: HD73_3637, HD73_3971.
Step 9: D-Fructose 6-phosphate <=> alpha-D-Glucose 6-phosphate. alpha-D-Glucose 6-phosphate <=> D-Fructose 6-phosphate (R13199, EC 5.3.1.9). Catalysed by glucose-6-phosphate isomerase: HD73_5194.
Step 10: alpha-D-Glucose 6-phosphate <=> beta-D-Glucose 6-phosphate (R02739, EC 5.3.1.9). Catalysed by glucose-6-phosphate isomerase: HD73_5194.

## Reaction sequence 5
Step 1: Pyruvate <=> (S)-2-Acetolactate. (S)-2-Acetolactate + CO2 <=> 2 Pyruvate (R00226, EC 2.2.1.6). Catalysed by acetolactate synthase I/II/III large subunit: HD73_1000, HD73_1627, HD73_2026; acetolactate synthase I/III small subunit: HD73_1628, HD73_2027.
Step 2: (S)-2-Acetolactate <=> 3-Hydroxy-3-methyl-2-oxobutanoic acid (R05071, EC 1.1.1.86). Catalysed by ketol-acid reductoisomerase: HD73_1629, HD73_2028.
Step 3: 3-Hydroxy-3-methyl-2-oxobutanoic acid => (R)-2,3-Dihydroxy-3-methylbutanoate. (R)-2,3-Dihydroxy-3-methylbutanoate + NADP+ <=> 3-Hydroxy-3-methyl-2-oxobutanoic acid + NADPH + H+ (R04440, EC 1.1.1.86). Catalysed by ketol-acid reductoisomerase: HD73_1629, HD73_2028.
- Alternative to steps 2-3: (S)-2-Acetolactate => (R)-2,3-Dihydroxy-3-methylbutanoate. (R)-2,3-Dihydroxy-3-methylbutanoate + NADP+ <=> (S)-2-Acetolactate + NADPH + H+ (R04439, EC 1.1.1.86). Catalysed by ketol-acid reductoisomerase: HD73_1629, HD73_2028.
Step 4: (R)-2,3-Dihydroxy-3-methylbutanoate <=> 3-Methyl-2-oxobutanoic acid. (R)-2,3-Dihydroxy-3-methylbutanoate <=> 3-Methyl-2-oxobutanoic acid + H2O (R04441, EC 4.2.1.9). Catalysed by dihydroxy-acid dehydratase: HD73_2029.
Step 5: 3-Methyl-2-oxobutanoic acid <=> L-Valine. L-Valine + 2-Oxoglutarate <=> 3-Methyl-2-oxobutanoic acid + L-Glutamate (R01214, EC 2.6.1.42). Catalysed by branched-chain amino acid aminotransferase: HD73_1626, HD73_2025.
Step 6: New starting compound: 2-Oxobutanoate <=> (S)-2-Aceto-2-hydroxybutanoate. Pyruvate + 2-Oxobutanoate <=> (S)-2-Aceto-2-hydroxybutanoate + CO2 (R08648, EC 2.2.1.6). Catalysed by acetolactate synthase I/II/III large subunit: HD73_1000, HD73_1627, HD73_2026; acetolactate synthase I/III small subunit: HD73_1628, HD73_2027.
Step 7: (S)-2-Aceto-2-hydroxybutanoate <=> (R)-3-Hydroxy-3-methyl-2-oxopentanoate (R05069, EC 1.1.1.86). Catalysed by ketol-acid reductoisomerase: HD73_1629, HD73_2028.
Step 8: (R)-3-Hydroxy-3-methyl-2-oxopentanoate => (R)-2,3-Dihydroxy-3-methylpentanoate. (R)-2,3-Dihydroxy-3-methylpentanoate + NADP+ <=> (R)-3-Hydroxy-3-methyl-2-oxopentanoate + NADPH + H+ (R05068, EC 1.1.1.86). Catalysed by ketol-acid reductoisomerase: HD73_1629, HD73_2028.
Step 9: (R)-2,3-Dihydroxy-3-methylpentanoate <=> (S)-3-Methyl-2-oxopentanoic acid. (R)-2,3-Dihydroxy-3-methylpentanoate <=> (S)-3-Methyl-2-oxopentanoic acid + H2O (R05070, EC 4.2.1.9). Catalysed by dihydroxy-acid dehydratase: HD73_2029.
Step 10: (S)-3-Methyl-2-oxopentanoic acid <=> L-Isoleucine. L-Isoleucine + 2-Oxoglutarate <=> (S)-3-Methyl-2-oxopentanoic acid + L-Glutamate (R02199, EC 2.6.1.42). Catalysed by branched-chain amino acid aminotransferase: HD73_1626, HD73_2025.

## Reaction sequence 6
Step 1: 5-Phospho-alpha-D-ribose 1-diphosphate + L-Glutamine <=> 5-Phosphoribosylamine. 5-Phosphoribosylamine + Diphosphate + L-Glutamate <=> L-Glutamine + 5-Phospho-alpha-D-ribose 1-diphosphate + H2O (R01072, EC 2.4.2.14). Catalysed by amidophosphoribosyltransferase: HD73_0338.
Step 2: 5-Phosphoribosylamine <=> 5'-Phosphoribosylglycinamide. ATP + 5-Phosphoribosylamine + Glycine <=> ADP + Orthophosphate + 5'-Phosphoribosylglycinamide (R04144, EC 6.3.4.13). Catalysed by phosphoribosylamine---glycine ligase: HD73_0342.
Step 3: 5'-Phosphoribosylglycinamide <=> 5'-Phosphoribosyl-N-formylglycinamide. 10-Formyltetrahydrofolate + 5'-Phosphoribosylglycinamide <=> Tetrahydrofolate + 5'-Phosphoribosyl-N-formylglycinamide (R04325, EC 2.1.2.2). Catalysed by phosphoribosylglycinamide formyltransferase 1: HD73_0340.
Step 4: 5'-Phosphoribosyl-N-formylglycinamide <=> 2-(Formamido)-N1-(5'-phosphoribosyl)acetamidine. ATP + 5'-Phosphoribosyl-N-formylglycinamide + L-Glutamine + H2O <=> ADP + Orthophosphate + 2-(Formamido)-N1-(5'-phosphoribosyl)acetamidine + L-Glutamate (R04463, EC 6.3.5.3). Catalysed by phosphoribosylformylglycinamidine synthase subunit PurS: HD73_0335; phosphoribosylformylglycinamidine synthase subunit PurQ / glutaminase: HD73_0336; phosphoribosylformylglycinamidine synthase subunit PurL: HD73_0337.
Step 5: 2-(Formamido)-N1-(5'-phosphoribosyl)acetamidine <=> Aminoimidazole ribotide. ATP + 2-(Formamido)-N1-(5'-phosphoribosyl)acetamidine <=> ADP + Orthophosphate + Aminoimidazole ribotide (R04208, EC 6.3.3.1). Catalysed by phosphoribosylformylglycinamidine cyclo-ligase: HD73_0339.
Step 6: Aminoimidazole ribotide <=> 5-Carboxyamino-1-(5-phospho-D-ribosyl)imidazole. ATP + Aminoimidazole ribotide + HCO3- <=> ADP + Orthophosphate + 5-Carboxyamino-1-(5-phospho-D-ribosyl)imidazole (R07404, EC 6.3.4.18). Catalysed by 5-(carboxyamino)imidazole ribonucleotide synthase: HD73_0332.
Step 7: 5-Carboxyamino-1-(5-phospho-D-ribosyl)imidazole <=> 1-(5-Phospho-D-ribosyl)-5-amino-4-imidazolecarboxylate (R07405, EC 5.4.99.18). Catalysed by 5-(carboxyamino)imidazole ribonucleotide mutase: HD73_0331.
Step 8: 1-(5-Phospho-D-ribosyl)-5-amino-4-imidazolecarboxylate <=> 1-(5'-Phosphoribosyl)-5-amino-4-(N-succinocarboxamide)-imidazole. ATP + 1-(5-Phospho-D-ribosyl)-5-amino-4-imidazolecarboxylate + L-Aspartate <=> ADP + Orthophosphate + 1-(5'-Phosphoribosyl)-5-amino-4-(N-succinocarboxamide)-imidazole (R04591, EC 6.3.2.6). Catalysed by phosphoribosylaminoimidazole-succinocarboxamide synthase: HD73_0334.
Step 9: 1-(5'-Phosphoribosyl)-5-amino-4-(N-succinocarboxamide)-imidazole <=> 1-(5'-Phosphoribosyl)-5-amino-4-imidazolecarboxamide. 1-(5'-Phosphoribosyl)-5-amino-4-(N-succinocarboxamide)-imidazole <=> Fumarate + 1-(5'-Phosphoribosyl)-5-amino-4-imidazolecarboxamide (R04559, EC 4.3.2.2). Catalysed by adenylosuccinate lyase: HD73_0333.
Step 10: 1-(5'-Phosphoribosyl)-5-amino-4-imidazolecarboxamide <=> 1-(5'-Phosphoribosyl)-5-formamido-4-imidazolecarboxamide. 10-Formyltetrahydrofolate + 1-(5'-Phosphoribosyl)-5-amino-4-imidazolecarboxamide <=> Tetrahydrofolate + 1-(5'-Phosphoribosyl)-5-formamido-4-imidazolecarboxamide (R04560, EC 2.1.2.3). Catalysed by phosphoribosylaminoimidazolecarboxamide formyltransferase / IMP cyclohydrolase: HD73_0341.
Step 11: 1-(5'-Phosphoribosyl)-5-formamido-4-imidazolecarboxamide <=> IMP. IMP + H2O <=> 1-(5'-Phosphoribosyl)-5-formamido-4-imidazolecarboxamide (R01127, EC 3.5.4.10). Catalysed by phosphoribosylaminoimidazolecarboxamide formyltransferase / IMP cyclohydrolase: HD73_0341.

## Reaction sequence 7
Step 1: L-Methionine <=> S-Adenosyl-L-methionine. Orthophosphate + Diphosphate + S-Adenosyl-L-methionine <=> ATP + L-Methionine + H2O (R00177, EC 2.5.1.6). Catalysed by S-adenosylmethionine synthetase: HD73_5073.
Step 2: S-Adenosyl-L-methionine <=> S-Adenosylmethioninamine. S-Adenosyl-L-methionine + H+ <=> S-Adenosylmethioninamine + CO2 (R00178, EC 4.1.1.50). Catalysed by S-adenosylmethionine decarboxylase: HD73_4876.
Step 3: S-Adenosylmethioninamine <=> 5'-Methylthioadenosine. S-Adenosylmethioninamine + Putrescine <=> 5'-Methylthioadenosine + Spermidine (R01920, EC 2.5.1.16). Catalysed by spermidine synthase: HD73_5782.
Step 4: 5'-Methylthioadenosine <=> 5-Methylthio-D-ribose. 5'-Methylthioadenosine + H2O <=> Adenine + 5-Methylthio-D-ribose (R01401, EC 3.2.2.9). Catalysed by adenosylhomocysteine nucleosidase: HD73_3111, HD73_3454, HD73_4682.
Step 5: 5-Methylthio-D-ribose <=> S-Methyl-5-thio-D-ribose 1-phosphate. ATP + 5-Methylthio-D-ribose <=> ADP + S-Methyl-5-thio-D-ribose 1-phosphate (R04143, EC 2.7.1.100). Catalysed by 5-methylthioribose kinase: HD73_0460, HD73_4332.
- Alternative to steps 4-5: 5'-Methylthioadenosine <=> S-Methyl-5-thio-D-ribose 1-phosphate. 5'-Methylthioadenosine + Orthophosphate <=> Adenine + S-Methyl-5-thio-D-ribose 1-phosphate (R01402, EC 2.4.2.28). Catalysed by purine-nucleoside/S-methyl-5'-thioadenosine phosphorylase / adenosine deaminase: HD73_4185.
Step 6: S-Methyl-5-thio-D-ribose 1-phosphate <=> S-Methyl-5-thio-D-ribulose 1-phosphate (R04420, EC 5.3.1.23). Catalysed by methylthioribose-1-phosphate isomerase: HD73_0461, HD73_4331.
Step 7: S-Methyl-5-thio-D-ribulose 1-phosphate <=> 2,3-Diketo-5-methylthiopentyl-1-phosphate. S-Methyl-5-thio-D-ribulose 1-phosphate <=> 2,3-Diketo-5-methylthiopentyl-1-phosphate + H2O (R07392, EC 4.2.1.109). Catalysed by methylthioribulose-1-phosphate dehydratase: HD73_1561, HD73_4337.
Step 8: 2,3-Diketo-5-methylthiopentyl-1-phosphate <=> 2-Hydroxy-3-keto-5-methylthiopentenyl-1-phosphate (R07393, EC 5.3.2.5). Catalysed by 2,3-diketo-5-methylthiopentyl-1-phosphate enolase: HD73_4335.
Step 9: 2-Hydroxy-3-keto-5-methylthiopentenyl-1-phosphate <=> 1,2-Dihydroxy-5-(methylthio)pent-1-en-3-one. 2-Hydroxy-3-keto-5-methylthiopentenyl-1-phosphate + H2O <=> 1,2-Dihydroxy-5-(methylthio)pent-1-en-3-one + Orthophosphate (R07394, EC 3.1.3.87). Catalysed by 2-hydroxy-3-keto-5-methylthiopentenyl-1-phosphate phosphatase: HD73_4336.
Step 10: 1,2-Dihydroxy-5-(methylthio)pent-1-en-3-one <=> 4-Methylthio-2-oxobutanoic acid. 1,2-Dihydroxy-5-(methylthio)pent-1-en-3-one + Oxygen <=> 4-Methylthio-2-oxobutanoic acid + Formate (R07364, EC 1.13.11.54). Catalysed by 1,2-dihydroxy-3-keto-5-methylthiopentene dioxygenase: HD73_4338.
Step 11: 4-Methylthio-2-oxobutanoic acid => L-Methionine. L-Glutamine + 4-Methylthio-2-oxobutanoic acid <=> 2-Oxoglutaramate + L-Methionine (R12507, EC 2.6.1.117). Catalysed by L-glutamine---4-(methylsulfanyl)-2-oxobutanoate aminotransferase: HD73_4334.

## Reaction sequence 8
Step 1: alpha-D-Glucose <=> alpha-D-Glucose 6-phosphate. ATP + alpha-D-Glucose <=> ADP + alpha-D-Glucose 6-phosphate (R01786, EC 2.7.1.2). Catalysed by glucokinase: HD73_4567.
Step 2: alpha-D-Glucose 6-phosphate <=> D-Fructose 6-phosphate. Reaction R13199 (HD73_5194), as in step 9 of reaction sequence 4.
Step 3: D-Fructose 6-phosphate <=> D-Fructose 1,6-bisphosphate. ATP + D-Fructose 6-phosphate <=> ADP + D-Fructose 1,6-bisphosphate (R00756, EC 2.7.1.11). Catalysed by 6-phosphofructokinase 1: HD73_4894.
Step 4: D-Fructose 1,6-bisphosphate <=> Glycerone phosphate + D-Glyceraldehyde 3-phosphate (R01068, EC 4.1.2.13). Catalysed by fructose-bisphosphate aldolase, class II: HD73_5742.

The pathway described above: Metabolic pathways - Bacillus thuringiensis serovar kurstaki HD73
KEGG pathway btt01100
Class: Pathway map
